# Fatty acid biosynthesis - Pseudomonas sp. Os17
KEGG pathway psos00061
Organism: Pseudomonas sp. Os17 (Prokaryotes > Bacteria > other Gammaproteobacteria > Pseudomonas)
The steps and any description are KEGG's general ones. This genome's genes are matched to them by orthology.
Class: Metabolism > Lipid metabolism

## Fatty acid biosynthesis, elongation (module M00083, complete in this genome)
1. Acetyl-[acyl-carrier protein] + Malonyl-[acyl-carrier protein] => Acetoacetyl-[acp]. Acetyl-[acyl-carrier protein] + Malonyl-[acyl-carrier protein] <=> Acetoacetyl-[acp] + CO2 + Acyl-carrier protein (R04355, EC 2.3.1.179, 2.3.1.41). Catalysed by 3-oxoacyl-[acyl-carrier-protein] synthase I: POS17_1755, POS17_0455; 3-oxoacyl-[acyl-carrier-protein] synthase II: fabF_1 (POS17_1812), fabF2 (POS17_3514), POS17_0452.
2. Acetoacetyl-[acp] <=> (3R)-3-Hydroxybutanoyl-[acyl-carrier protein]. (3R)-3-Hydroxybutanoyl-[acyl-carrier protein] + NADP+ <=> Acetoacetyl-[acp] + NADPH + H+ (R04533, EC 1.1.1.100). Catalysed by 3-oxoacyl-[acyl-carrier protein] reductase: POS17_1384, POS17_1385, mitF (POS17_3677), fabG (POS17_4818), POS17_2853, POS17_2907, fabG (POS17_0696), fabG (POS17_3801), fabG (POS17_1810), fabG (POS17_0453), fabG (POS17_1857).
3. (3R)-3-Hydroxybutanoyl-[acyl-carrier protein] <=> But-2-enoyl-[acyl-carrier protein]. (3R)-3-Hydroxybutanoyl-[acyl-carrier protein] <=> But-2-enoyl-[acyl-carrier protein] + H2O (R04428, EC 4.2.1.59). Catalysed by 3-hydroxyacyl-[acyl-carrier protein] dehydratase / trans-2-decenoyl-[acyl-carrier protein] isomerase: POS17_1756; 3-hydroxyacyl-[acyl-carrier-protein] dehydratase: fabZ (POS17_1191).
4. But-2-enoyl-[acyl-carrier protein] <=> Butyryl-[acp]. Butyryl-[acp] + NAD+ <=> But-2-enoyl-[acyl-carrier protein] + NADH + H+ (R04429, EC 1.3.1.9). Catalysed by enoyl-[acyl-carrier protein] reductase I: fabI (POS17_2765); enoyl-[acyl-carrier protein] reductase / trans-2-enoyl-CoA reductase (NAD+): POS17_2731. Alternatively: Butyryl-[acp] + NADP+ <=> But-2-enoyl-[acyl-carrier protein] + NADPH + H+ (R04430, EC 1.3.1.10). Catalysed by enoyl-[acyl-carrier protein] reductase I: fabI.
5. Butyryl-[acp] + Malonyl-[acyl-carrier protein] => 3-Oxohexanoyl-[acp]. Butyryl-[acp] + Malonyl-[acyl-carrier protein] <=> 3-Oxohexanoyl-[acp] + CO2 + Acyl-carrier protein (R04952, EC 2.3.1.179, 2.3.1.41). Catalysed by 3-oxoacyl-[acyl-carrier-protein] synthase I: POS17_1755, POS17_0455; 3-oxoacyl-[acyl-carrier-protein] synthase II: fabF_1, fabF2, POS17_0452.
6. 3-Oxohexanoyl-[acp] <=> (3R)-3-Hydroxyhexanoyl-[acyl-carrier protein]. (3R)-3-Hydroxyhexanoyl-[acyl-carrier protein] + NADP+ <=> 3-Oxohexanoyl-[acp] + NADPH + H+ (R04953, EC 1.1.1.100). Catalysed by 3-oxoacyl-[acyl-carrier protein] reductase: POS17_1384, POS17_1385, mitF, fabG, POS17_2853, POS17_2907.
7. (3R)-3-Hydroxyhexanoyl-[acyl-carrier protein] <=> trans-Hex-2-enoyl-[acp]. (3R)-3-Hydroxyhexanoyl-[acyl-carrier protein] <=> trans-Hex-2-enoyl-[acp] + H2O (R04954, EC 4.2.1.59). Catalysed by 3-hydroxyacyl-[acyl-carrier protein] dehydratase / trans-2-decenoyl-[acyl-carrier protein] isomerase: POS17_1756; 3-hydroxyacyl-[acyl-carrier-protein] dehydratase: fabZ.
8. trans-Hex-2-enoyl-[acp] <=> Hexanoyl-[acp]. Hexanoyl-[acp] + NAD+ <=> trans-Hex-2-enoyl-[acp] + NADH + H+ (R04955, EC 1.3.1.9). Catalysed by enoyl-[acyl-carrier protein] reductase I: fabI; enoyl-[acyl-carrier protein] reductase / trans-2-enoyl-CoA reductase (NAD+): POS17_2731. Alternatively: Hexanoyl-[acp] + NADP+ <=> trans-Hex-2-enoyl-[acp] + NADPH + H+ (R04956, EC 1.3.1.10). Catalysed by enoyl-[acyl-carrier protein] reductase I: fabI.
9. Hexanoyl-[acp] + Malonyl-[acyl-carrier protein] => 3-Oxooctanoyl-[acp]. Hexanoyl-[acp] + Malonyl-[acyl-carrier protein] <=> 3-Oxooctanoyl-[acp] + CO2 + Acyl-carrier protein (R04957, EC 2.3.1.179, 2.3.1.41). Catalysed by 3-oxoacyl-[acyl-carrier-protein] synthase I: POS17_1755, POS17_0455; 3-oxoacyl-[acyl-carrier-protein] synthase II: fabF_1, fabF2, POS17_0452.
10. 3-Oxooctanoyl-[acp] <=> (3R)-3-Hydroxyoctanoyl-[acyl-carrier protein]. (3R)-3-Hydroxyoctanoyl-[acyl-carrier protein] + NADP+ <=> 3-Oxooctanoyl-[acp] + NADPH + H+ (R04536, EC 1.1.1.100). Catalysed by 3-oxoacyl-[acyl-carrier protein] reductase: POS17_1384, POS17_1385, mitF, fabG, POS17_2853, POS17_2907.
11. (3R)-3-Hydroxyoctanoyl-[acyl-carrier protein] <=> trans-Oct-2-enoyl-[acp]. (3R)-3-Hydroxyoctanoyl-[acyl-carrier protein] <=> trans-Oct-2-enoyl-[acp] + H2O (R04537, EC 4.2.1.59). Catalysed by 3-hydroxyacyl-[acyl-carrier protein] dehydratase / trans-2-decenoyl-[acyl-carrier protein] isomerase: POS17_1756; 3-hydroxyacyl-[acyl-carrier-protein] dehydratase: fabZ.
12. trans-Oct-2-enoyl-[acp] <=> Octanoyl-[acp]. Octanoyl-[acp] + NAD+ <=> trans-Oct-2-enoyl-[acp] + NADH + H+ (R04958, EC 1.3.1.9). Catalysed by enoyl-[acyl-carrier protein] reductase I: fabI; enoyl-[acyl-carrier protein] reductase / trans-2-enoyl-CoA reductase (NAD+): POS17_2731. Alternatively: Octanoyl-[acp] + NADP+ <=> trans-Oct-2-enoyl-[acp] + NADPH + H+ (R04959, EC 1.3.1.10). Catalysed by enoyl-[acyl-carrier protein] reductase I: fabI.
13. Octanoyl-[acp] + Malonyl-[acyl-carrier protein] => 3-Oxodecanoyl-[acp]. Octanoyl-[acp] + Malonyl-[acyl-carrier protein] <=> 3-Oxodecanoyl-[acp] + CO2 + Acyl-carrier protein (R04960, EC 2.3.1.179, 2.3.1.41). Catalysed by 3-oxoacyl-[acyl-carrier-protein] synthase I: POS17_1755, POS17_0455; 3-oxoacyl-[acyl-carrier-protein] synthase II: fabF_1, fabF2, POS17_0452.
14. 3-Oxodecanoyl-[acp] <=> (3R)-3-Hydroxydecanoyl-[acyl-carrier protein]. (3R)-3-Hydroxydecanoyl-[acyl-carrier protein] + NADP+ <=> 3-Oxodecanoyl-[acp] + NADPH (R04534, EC 1.1.1.100). Catalysed by 3-oxoacyl-[acyl-carrier protein] reductase: POS17_1384, POS17_1385, mitF, fabG, POS17_2853, POS17_2907.
15. (3R)-3-Hydroxydecanoyl-[acyl-carrier protein] <=> trans-Dec-2-enoyl-[acp]. (3R)-3-Hydroxydecanoyl-[acyl-carrier protein] <=> trans-Dec-2-enoyl-[acp] + H2O (R04535, EC 4.2.1.59). Catalysed by 3-hydroxyacyl-[acyl-carrier protein] dehydratase / trans-2-decenoyl-[acyl-carrier protein] isomerase: POS17_1756; 3-hydroxyacyl-[acyl-carrier-protein] dehydratase: fabZ.
16. trans-Dec-2-enoyl-[acp] <=> Decanoyl-[acp]. Decanoyl-[acp] + NAD+ <=> trans-Dec-2-enoyl-[acp] + NADH + H+ (R04961, EC 1.3.1.9). Catalysed by enoyl-[acyl-carrier protein] reductase I: fabI; enoyl-[acyl-carrier protein] reductase / trans-2-enoyl-CoA reductase (NAD+): POS17_2731. Alternatively: Decanoyl-[acp] + NADP+ <=> trans-Dec-2-enoyl-[acp] + NADPH + H+ (R04962, EC 1.3.1.10). Catalysed by enoyl-[acyl-carrier protein] reductase I: fabI.
17. Decanoyl-[acp] + Malonyl-[acyl-carrier protein] => 3-Oxododecanoyl-[acp]. Decanoyl-[acp] + Malonyl-[acyl-carrier protein] <=> 3-Oxododecanoyl-[acp] + CO2 + Acyl-carrier protein (R04963, EC 2.3.1.179, 2.3.1.41). Catalysed by 3-oxoacyl-[acyl-carrier-protein] synthase I: POS17_1755, POS17_0455; 3-oxoacyl-[acyl-carrier-protein] synthase II: fabF_1, fabF2, POS17_0452.
18. 3-Oxododecanoyl-[acp] <=> (3R)-3-Hydroxydodecanoyl-[acyl-carrier protein]. (3R)-3-Hydroxydodecanoyl-[acyl-carrier protein] + NADP+ <=> 3-Oxododecanoyl-[acp] + NADPH + H+ (R04964, EC 1.1.1.100). Catalysed by 3-oxoacyl-[acyl-carrier protein] reductase: POS17_1384, POS17_1385, mitF, fabG, POS17_2853, POS17_2907.
19. (3R)-3-Hydroxydodecanoyl-[acyl-carrier protein] <=> trans-Dodec-2-enoyl-[acp]. (3R)-3-Hydroxydodecanoyl-[acyl-carrier protein] <=> trans-Dodec-2-enoyl-[acp] + H2O (R04965, EC 4.2.1.59). Catalysed by 3-hydroxyacyl-[acyl-carrier protein] dehydratase / trans-2-decenoyl-[acyl-carrier protein] isomerase: POS17_1756; 3-hydroxyacyl-[acyl-carrier-protein] dehydratase: fabZ.
20. trans-Dodec-2-enoyl-[acp] <=> Dodecanoyl-[acyl-carrier protein]. Dodecanoyl-[acyl-carrier protein] + NAD+ <=> trans-Dodec-2-enoyl-[acp] + NADH + H+ (R04724, EC 1.3.1.9). Catalysed by enoyl-[acyl-carrier protein] reductase I: fabI; enoyl-[acyl-carrier protein] reductase / trans-2-enoyl-CoA reductase (NAD+): POS17_2731. Alternatively: Dodecanoyl-[acyl-carrier protein] + NADP+ <=> trans-Dodec-2-enoyl-[acp] + NADPH + H+ (R04725, EC 1.3.1.10). Catalysed by enoyl-[acyl-carrier protein] reductase I: fabI.
21. Dodecanoyl-[acyl-carrier protein] + Malonyl-[acyl-carrier protein] => 3-Oxotetradecanoyl-[acp]. Dodecanoyl-[acyl-carrier protein] + Malonyl-[acyl-carrier protein] <=> 3-Oxotetradecanoyl-[acp] + CO2 + Acyl-carrier protein (R04726, EC 2.3.1.179, 2.3.1.41). Catalysed by 3-oxoacyl-[acyl-carrier-protein] synthase I: POS17_1755, POS17_0455; 3-oxoacyl-[acyl-carrier-protein] synthase II: fabF_1, fabF2, POS17_0452.
22. 3-Oxotetradecanoyl-[acp] <=> (3R)-3-Hydroxytetradecanoyl-[acyl-carrier protein]. (3R)-3-Hydroxytetradecanoyl-[acyl-carrier protein] + NADP+ <=> 3-Oxotetradecanoyl-[acp] + NADPH + H+ (R04566, EC 1.1.1.100). Catalysed by 3-oxoacyl-[acyl-carrier protein] reductase: POS17_1384, POS17_1385, mitF, fabG, POS17_2853, POS17_2907.
23. (3R)-3-Hydroxytetradecanoyl-[acyl-carrier protein] <=> trans-Tetradec-2-enoyl-[acp]. (3R)-3-Hydroxytetradecanoyl-[acyl-carrier protein] <=> trans-Tetradec-2-enoyl-[acp] + H2O (R04568, EC 4.2.1.59). Catalysed by 3-hydroxyacyl-[acyl-carrier protein] dehydratase / trans-2-decenoyl-[acyl-carrier protein] isomerase: POS17_1756; 3-hydroxyacyl-[acyl-carrier-protein] dehydratase: fabZ.
24. trans-Tetradec-2-enoyl-[acp] <=> Tetradecanoyl-[acp]. Tetradecanoyl-[acp] + NAD+ <=> trans-Tetradec-2-enoyl-[acp] + NADH + H+ (R04966, EC 1.3.1.9). Catalysed by enoyl-[acyl-carrier protein] reductase I: fabI; enoyl-[acyl-carrier protein] reductase / trans-2-enoyl-CoA reductase (NAD+): POS17_2731. Alternatively: Tetradecanoyl-[acp] + NADP+ <=> trans-Tetradec-2-enoyl-[acp] + NADPH + H+ (R04967, EC 1.3.1.10). Catalysed by enoyl-[acyl-carrier protein] reductase I: fabI.
25. Tetradecanoyl-[acp] + Malonyl-[acyl-carrier protein] => 3-Oxohexadecanoyl-[acp]. Tetradecanoyl-[acp] + Malonyl-[acyl-carrier protein] <=> 3-Oxohexadecanoyl-[acp] + CO2 + Acyl-carrier protein (R04968, EC 2.3.1.179, 2.3.1.41). Catalysed by 3-oxoacyl-[acyl-carrier-protein] synthase I: POS17_1755, POS17_0455; 3-oxoacyl-[acyl-carrier-protein] synthase II: fabF_1, fabF2, POS17_0452.
26. 3-Oxohexadecanoyl-[acp] <=> (3R)-3-Hydroxypalmitoyl-[acyl-carrier protein]. (3R)-3-Hydroxypalmitoyl-[acyl-carrier protein] + NADP+ <=> 3-Oxohexadecanoyl-[acp] + NADPH + H+ (R04543, EC 1.1.1.100). Catalysed by 3-oxoacyl-[acyl-carrier protein] reductase: POS17_1384, POS17_1385, mitF, fabG, POS17_2853, POS17_2907.
27. (3R)-3-Hydroxypalmitoyl-[acyl-carrier protein] <=> trans-Hexadec-2-enoyl-[acp]. (3R)-3-Hydroxypalmitoyl-[acyl-carrier protein] <=> trans-Hexadec-2-enoyl-[acp] + H2O (R04544, EC 4.2.1.59). Catalysed by 3-hydroxyacyl-[acyl-carrier protein] dehydratase / trans-2-decenoyl-[acyl-carrier protein] isomerase: POS17_1756; 3-hydroxyacyl-[acyl-carrier-protein] dehydratase: fabZ.
28. trans-Hexadec-2-enoyl-[acp] <=> Hexadecanoyl-[acp]. Hexadecanoyl-[acp] + NAD+ <=> trans-Hexadec-2-enoyl-[acp] + NADH + H+ (R04969, EC 1.3.1.9). Catalysed by enoyl-[acyl-carrier protein] reductase I: fabI; enoyl-[acyl-carrier protein] reductase / trans-2-enoyl-CoA reductase (NAD+): POS17_2731. Alternatively: Hexadecanoyl-[acp] + NADP+ <=> trans-Hexadec-2-enoyl-[acp] + NADPH + H+ (R04970, EC 1.3.1.10). Catalysed by enoyl-[acyl-carrier protein] reductase I: fabI.

## Fatty acid biosynthesis, initiation (module M00082, complete in this genome)
1. Acetyl-CoA <=> Malonyl-CoA. ATP + Acetyl-CoA + HCO3- <=> ADP + Orthophosphate + Malonyl-CoA (R00742, EC 6.4.1.2). Catalysed by acetyl-CoA carboxylase, biotin carboxylase subunit: accC (POS17_4618), POS17_0663; acetyl-CoA carboxylase carboxyl transferase subunit alpha: accA (POS17_1196); acetyl-CoA carboxylase carboxyl transferase subunit beta: accD (POS17_2036); acetyl-CoA carboxylase biotin carboxyl carrier protein: POS17_0664, POS17_4619.
2. Malonyl-CoA => Malonyl-[acyl-carrier protein]. Malonyl-CoA + Acyl-carrier protein <=> CoA + Malonyl-[acyl-carrier protein] (R01626, EC 2.3.1.39). Catalysed by [acyl-carrier-protein] S-malonyltransferase: fabD (POS17_1809).
3. From the substrate of step 1: Acetyl-CoA => Acetyl-[acyl-carrier protein]. Reaction R01624. No gene is listed for this step.
4. Acetyl-[acyl-carrier protein] + Malonyl-[acyl-carrier protein] => Acetoacetyl-[acp]. Reaction R04355 (POS17_1755, POS17_0455, fabF_1, fabF2, POS17_0452), as in step 1 of module M00083.
Alternative to steps 3-4: Acetyl-CoA + Malonyl-[acyl-carrier protein] => Acetoacetyl-[acp]. Acetyl-CoA + Malonyl-[acyl-carrier protein] <=> Acetoacetyl-[acp] + CoA + CO2 (R10707, EC 2.3.1.180). Catalysed by 3-oxoacyl-[acyl-carrier-protein] synthase III: POS17_6093, POS17_1655.

## Further reactions
Hexadecanoic acid => Palmitoyl-CoA. ATP + Hexadecanoic acid + CoA <=> AMP + Palmitoyl-CoA + Diphosphate (R01280, EC 6.2.1.3). Catalysed by long-chain-fatty-acid---CoA ligase: POS17_2910, POS17_4665, POS17_4666, POS17_1763.
Acyl-[acyl-carrier protein] + Malonyl-[acyl-carrier protein] => 3-Oxoacyl-[acyl-carrier protein]. Acyl-[acyl-carrier protein] + Malonyl-[acyl-carrier protein] <=> 3-Oxoacyl-[acyl-carrier protein] + CO2 + Acyl-carrier protein (R02768, EC 2.3.1.179, 2.3.1.41). Catalysed by 3-oxoacyl-[acyl-carrier-protein] synthase I: POS17_1755, POS17_0455; 3-oxoacyl-[acyl-carrier-protein] synthase II: fabF_1, fabF2, POS17_0452.
3-Oxoacyl-[acyl-carrier protein] <=> (3R)-3-Hydroxyacyl-[acyl-carrier protein]. (3R)-3-Hydroxyacyl-[acyl-carrier protein] + NADP+ <=> 3-Oxoacyl-[acyl-carrier protein] + NADPH + H+ (R02767, EC 1.1.1.100). Catalysed by 3-oxoacyl-[acyl-carrier protein] reductase: POS17_1384, POS17_1385, mitF, fabG, POS17_2853, POS17_2907.
(3R)-3-Hydroxyacyl-[acyl-carrier protein] <=> trans-2,3-Dehydroacyl-[acyl-carrier protein]. (3R)-3-Hydroxyacyl-[acyl-carrier protein] <=> trans-2,3-Dehydroacyl-[acyl-carrier protein] + H2O (R10208, EC 4.2.1.59). Catalysed by 3-hydroxyacyl-[acyl-carrier protein] dehydratase / trans-2-decenoyl-[acyl-carrier protein] isomerase: POS17_1756; 3-hydroxyacyl-[acyl-carrier-protein] dehydratase: fabZ.
trans-2,3-Dehydroacyl-[acyl-carrier protein] <=> Acyl-[acyl-carrier protein]. Acyl-[acyl-carrier protein] + NAD+ <=> trans-2,3-Dehydroacyl-[acyl-carrier protein] + NADH + H+ (R01403, EC 1.3.1.9). Catalysed by enoyl-[acyl-carrier protein] reductase I: fabI; enoyl-[acyl-carrier protein] reductase / trans-2-enoyl-CoA reductase (NAD+): POS17_2731.
trans-2,3-Dehydroacyl-[acyl-carrier protein] <=> Acyl-[acyl-carrier protein]. Acyl-[acyl-carrier protein] + NADP+ <=> trans-2,3-Dehydroacyl-[acyl-carrier protein] + NADPH + H+ (R01404, EC 1.3.1.10). Catalysed by enoyl-[acyl-carrier protein] reductase I: fabI.
Hexadecanoyl-[acp] + Malonyl-[acyl-carrier protein] => 3-Oxostearoyl-[acp]. Hexadecanoyl-[acp] + Malonyl-[acyl-carrier protein] <=> 3-Oxostearoyl-[acp] + Acyl-carrier protein + CO2 (R07762, EC 2.3.1.179, 2.3.1.41). Catalysed by 3-oxoacyl-[acyl-carrier-protein] synthase I: POS17_1755, POS17_0455; 3-oxoacyl-[acyl-carrier-protein] synthase II: fabF_1, fabF2, POS17_0452.
3-Oxostearoyl-[acp] <=> (3R)-3-Hydroxyoctadecanoyl-[acyl-carrier protein]. 3-Oxostearoyl-[acp] + NADPH + H+ <=> (3R)-3-Hydroxyoctadecanoyl-[acyl-carrier protein] + NADP+ (R07763, EC 1.1.1.100). Catalysed by 3-oxoacyl-[acyl-carrier protein] reductase: POS17_1384, POS17_1385, mitF, fabG, POS17_2853, POS17_2907.
(3R)-3-Hydroxyoctadecanoyl-[acyl-carrier protein] <=> (2E)-Octadecenoyl-[acp]. (3R)-3-Hydroxyoctadecanoyl-[acyl-carrier protein] <=> (2E)-Octadecenoyl-[acp] + H2O (R07764, EC 2.3.1.-, 4.2.1.-). Catalysed by 3-hydroxyacyl-[acyl-carrier-protein] dehydratase: fabZ.
(2E)-Octadecenoyl-[acp] <=> Octadecanoyl-[acyl-carrier protein]. (2E)-Octadecenoyl-[acp] + NADH + H+ <=> Octadecanoyl-[acyl-carrier protein] + NAD+ (R07765, EC 1.3.1.9). Catalysed by enoyl-[acyl-carrier protein] reductase I: fabI.
trans-Dec-2-enoyl-[acp] <=> cis-Dec-3-enoyl-[acp] (R07639, EC 5.3.3.14). Catalysed by 3-hydroxyacyl-[acyl-carrier protein] dehydratase / trans-2-decenoyl-[acyl-carrier protein] isomerase: POS17_1756.
Long-chain fatty acid => Long-chain acyl-CoA. ATP + Long-chain fatty acid + CoA <=> AMP + Diphosphate + Long-chain acyl-CoA (R00390, EC 6.2.1.3). Catalysed by long-chain-fatty-acid---CoA ligase: POS17_2910, POS17_4665, POS17_4666, POS17_1763.

## Other genes on the map
mmcB (POS17_3703): hypothetical protein MmcB [K02078]
acpP (POS17_1811): acyl carrier protein [K02078]
POS17_0468: acyl carrier protein [K02078]
POS17_0469: acyl carrier protein [K02078]

## Modules complete in this genome
beta-Oxidation, acyl-CoA synthesis (M00086)
Fatty acid biosynthesis, initiation (M00082)
Fatty acid biosynthesis, elongation (M00083)
